Geraniol degradation in Clostridium saudiense
Subsystem of Clostridium_sp__JCC_SEED_model (LuisSoares/MMinte), a genome-scale metabolic model of Clostridium saudiense. It holds 4 reactions and 2 genes.
The model file names no subsystems; reactions are grouped by the subsystem or pathway that their identifiers have in BiGG, VMH, KEGG or MetaCyc, so a group may be only a fragment of its pathway.

1. rxn07875, EC 1.2.1.-, 1.2.1.86
   H2O + NAD + Geranial ⇌ NADH + 2 H+ + Geranic acid  (cytosol_0)
   Genes: fig|1414720.3.peg.2828

2. 3 hydroxy 3 4 methylpent 3 en 1 ylglutaryl CoA acetate lyase 7 methyl 3 oxooct 6 enoyl CoA forming, EC 4.1.3.26, 4.1.3.4
   3-Hydroxy-3-(4-methylpent-3-en-1-yl)glutaryl-CoA ⇌ Acetate + 7-Methyl-3-oxo-6-octenoyl-CoA  (cytosol_0)
   Genes: fig|1414720.3.peg.801

3. rxn07876, EC 1.2.1.-
   H2O + NAD + (R)-(+)-Citronellal ⇌ NADH + 2 H+ + Citronellate  (cytosol_0)
   Genes: fig|1414720.3.peg.2828

4. rxn07885, EC 1.2.1.-
   H2O + NAD + (S)-(-)-Citronellal ⇌ NADH + 2 H+ + Citronellate  (cytosol_0)
   Genes: fig|1414720.3.peg.2828

Genes: fig|1414720.3.peg.2828, fig|1414720.3.peg.801